Ruminococcus_bromii (ChildrenGutMicrobialGEMs): Pyruvate metabolism
Organism: Ruminococcus bromii
6 reactions.

1. Acetyl-CoA:formate C-acetyltransferase, EC 2.3.1.54
   Acetyl-CoA + Formate ⇌ CoA + Pyruvate  (cyrosol)

2. (S)-Malate:NADP+ oxidoreductase(oxaloacetate-decarboxylating), EC 1.1.1.38
   NADP + L-Malate ⇌ CO2 + NADPH + Pyruvate  (cyrosol)

3. (S)-Lactate:ferricytochrome-c 2-oxidoreductase, EC 1.1.2.3
   L-Lactate + 2 Cytochrome c3+ ⇌ 2 H+ + Pyruvate + 2 Cytochrome c2+  (cyrosol)

4. ATP:pyruvate,orthophosphate phosphotransferase, EC 2.7.9.1
   H+ + ATP + Phosphate + Pyruvate ⇌ PPi + Phosphoenolpyruvate + AMP  (cyrosol)

5. S-(2-Hydroxyacyl)glutathione hydrolase, EC 3.1.2.6
   H2O + (R)-S-Lactoylglutathione → H+ + GSH + D-Lactate  (cyrosol)

6. Oxaloacetate carboxy-lyase, EC 1.1.1.38
   H+ + Oxaloacetate → CO2 + Pyruvate  (cyrosol)